One subsystem of Lactobacillus backii strain TMW 1.1991 (Tjmoutinho/Lactobacillus), a genome-scale metabolic model of Loigolactobacillus backii: 3 reactions and 6 genes.
The model file names no subsystems; reactions are grouped by the subsystem or pathway that their identifiers have in BiGG, VMH, KEGG or MetaCyc, so a group may be only a fragment of its pathway.

- ATP + Glycerol <-> ADP + H+ + Glycerol-3-phosphate in the cytosol. ATP:glycerol 3-phosphotransferase (EC 2.7.1.30), encoded by 375175_._21_._peg_._2077 or 375175_._21_._peg_._877.
- NAD + Glycerol <-> NADH + H+ + D-Glyceraldehyde in the cytosol. Glycerol:NAD+ oxidoreductase (EC 1.1.1.-, 1.1.1.1, 1.1.1.21), encoded by 375175_._21_._peg_._1487 or 375175_._21_._peg_._466 or 375175_._21_._peg_._712.
- NAD + 1,3-Propanediol <-> NADH + H+ + 3-Hydroxypropanal in the cytosol. propane-1,3-diol:NAD+ 1-oxidoreductase (EC 1.1.1.202), encoded by 375175_._21_._peg_._176 or 375175_._21_._peg_._176.

Subsystem: Glycerolipid metabolism